A KEGG organism pathway
Organism: Treponema pallidum subsp. pertenue SamoaD (Prokaryotes > Bacteria > Spirochaetota > Treponema)
Derived from the reference map by orthology, which does not show that the pathway is active here.

## Genes
- eno (TPESAMD_0817): phosphopyruvate hydratase [K01689; EC 4.2.1.11]
- pnp (TPESAMD_0886): polyribonucleotide nucleotidyltransferase [K00962; EC 2.7.7.8]
- TPESAMD_0770: putative ATP-dependent RNA helicase [K05592; EC 5.6.2.7]
- recQ (TPESAMD_0103): ATP-dependent helicase RecQ [K03654; EC 5.6.2.4]
- rho (TPESAMD_0254): transcription termination factor Rho [K03628]
- TPESAMD_1018: hypothetical protein [K18682; EC 3.1.-.-]
- pfk (TPESAMD_0108): 6-phosphofructokinase [K00850; EC 2.7.1.11]
- dnaK (TPESAMD_0216): chaperone DnaK [K04043]
- groEL (TPESAMD_0030): chaperone GroEL [K04077; EC 5.6.1.7]
- pcnB2 (TPESAMD_0596): tRNA polynucleotide adenylyltransferase [K00970; EC 2.7.7.19]

Name of this pathway: RNA degradation - Treponema pallidum subsp. pertenue SamoaD
KEGG pathway tpm03018
Class: Genetic Information Processing > Folding, sorting and degradation
